One subsystem of AGORA2 Escherichia coli TW00353, a genome-scale metabolic model of Escherichia coli TW00353, version 2.01: 23 reactions and 17 genes.

1. Carbamoyl-Phosphate Synthase (Glutamine-Hydrolysing), EC 6.3.5.5
   2 ATP + L-glutamine + H2O + Bicarbonate => 2 ADP + Carbamoyl phosphate + L-glutamate + 2 H+ + phosphate  (cytosol)
   Genes: 1005564.3.195_4.peg or 1005564.3.196_1.peg
   Rhea 18636; KEGG R00575; MetaNetX MNXR96485

2. aspartate carbamoyltransferase, EC 2.1.3.2
   L-aspartate + Carbamoyl phosphate => N-Carbamoyl-L-aspartate + H+ + phosphate  (cytosol)
   Genes: 1005564.3.4793_5.peg
   Rhea 20016; KEGG R01397; MetaNetX MNXR96080

3. Dihydroorotase, EC 3.5.2.3
   (S)-dihydroorotate + H2O <=> N-Carbamoyl-L-aspartate + H+  (cytosol)
   Genes: 1005564.3.1340_6.peg
   Rhea 24299; KEGG R01993; MetaNetX MNXR97428

4. CTP Synthase (Glutamine), EC 6.3.4.2
   ATP + L-glutamine + H2O + UTP => ADP + CTP + L-glutamate + 2 H+ + phosphate  (cytosol)
   Genes: 1005564.3.3155_19.peg
   Rhea 26429; KEGG R00573; MetaNetX MNXR96945

5. dihydoorotic acid dehydrogenase (quinone8), EC 1.3.5.2
   (S)-dihydroorotate + Ubiquinone-8 => Orotate + Ubiquinol-8  (cytosol)
   Genes: 1005564.3.1154_12.peg
   MetaNetX MNXR68704

6. Orotidine-5-phosphate pyrophosphate phosphoribosyltransferase, EC 2.4.2.10
   Orotate + 5-Phospho-alpha-D-ribose 1-diphosphate => Orotidine 5-phosphate + Diphosphate  (cytosol)
   Genes: 1005564.3.4158_13.peg
   MetaNetX MNXR69599

7. Orotidine-5-Phosphate Decarboxylase, EC 4.1.1.23
   H+ + Orotidine 5-phosphate => CO2 + UMP  (cytosol)
   Genes: 1005564.3.1620_14.peg
   Rhea 11599; KEGG R00965; MetaNetX MNXR102190

8. dihydroorotic acid (menaquinone-8), EC 1.3.5.2
   (S)-dihydroorotate + Menaquinone 8 => Menaquinol 8 + Orotate  (cytosol)
   Genes: 1005564.3.1154_12.peg
   MetaNetX MNXR26702

9. Uridine Kinase (ATP:Uridine), EC 2.7.1.213, 2.7.1.48
   ATP + Uridine => ADP + H+ + UMP  (cytosol)
   Genes: BD92_RS12040
   KEGG R00964; MetaNetX MNXR105162

10. cytidine kinase (dCTP:Cytidine), EC 2.7.1.48
   Cytidine + dCTP => CMP + dCDP + H+  (cytosol)
   Genes: BD92_RS12040
   MetaNetX MNXR73903

11. cytidine kinase (dUTP:Cytidine), EC 2.7.1.48
   Cytidine + dUTP => CMP + dUDP + H+  (cytosol)
   Genes: BD92_RS12040
   MetaNetX MNXR73904

12. cytidine kinase (dATP:Cytidine), EC 2.7.1.48
   Cytidine + dATP => CMP + dADP + H+  (cytosol)
   Genes: BD92_RS12040
   MetaNetX MNXR59265

13. cytidine kinase (dGTP:Cytidine), EC 2.7.1.48
   Cytidine + dGTP => CMP + dGDP + H+  (cytosol)
   Genes: BD92_RS12040
   MetaNetX MNXR73843

14. cytidine kinase (dTTP:Cytidine), EC 2.7.1.48
   Cytidine + dTTP => CMP + dTDP + H+  (cytosol)
   Genes: BD92_RS12040
   MetaNetX MNXR73844

15. uridine kinase (GTP:Uridine), EC 2.7.1.48
   GTP + Uridine => GDP + H+ + UMP  (cytosol)
   Genes: BD92_RS12040
   KEGG R00968; MetaNetX MNXR105163

16. uridine kinase (ITP:Uridine), EC 2.7.1.48
   ITP(3-) + Uridine => H+ + IDP(3-) + UMP  (cytosol)
   Genes: BD92_RS12040
   KEGG R00970; MetaNetX MNXR105164

17. uridine kinase (UTP:Uridine), EC 2.7.1.48
   Uridine + UTP => H+ + UDP + UMP  (cytosol)
   Genes: BD92_RS12040
   MetaNetX MNXR73712

18. uridine kinase (dCTP:Uridine), EC 2.7.1.48
   dCTP + Uridine => dCDP + H+ + UMP  (cytosol)
   Genes: BD92_RS12040
   MetaNetX MNXR73895

19. uridine kinase (dUTP:Uridine), EC 2.7.1.48
   dUTP + Uridine => dUDP + H+ + UMP  (cytosol)
   Genes: BD92_RS12040
   MetaNetX MNXR73896

20. uridine kinase (dATP:Uridine), EC 2.7.1.48
   dATP + Uridine => dADP + H+ + UMP  (cytosol)
   Genes: BD92_RS12040
   MetaNetX MNXR59266

21. uridine kinase (dGTP:Uridine), EC 2.7.1.48
   dGTP + Uridine => dGDP + H+ + UMP  (cytosol)
   Genes: BD92_RS12040
   MetaNetX MNXR73814

22. uridine kinase (dTTP:Uridine), EC 2.7.1.48
   dTTP + Uridine => dTDP + H+ + UMP  (cytosol)
   Genes: BD92_RS12040
   MetaNetX MNXR73845

23. yUMP synthetase, EC 4.2.1.70
   alpha-D-Ribose 5-phosphate + uracil <=> H2O + Pseudouridine 5-phosphate  (cytosol)
   Genes: (BD92_RS10700 and BD92_RS06545) or (BD92_RS16610 and BD92_RS16855 and BD92_RS15810 and BD92_RS09465 and BD92_RS11345 and BD92_RS22185)
   MetaNetX MNXR70083

Subsystem: Pyrimidine synthesis